AGORA2 Klebsiella sp M5al: Plant polysaccharide degradation
Organism: Klebsiella sp M5al
4 reactions and 2 genes.
Reactions are grouped by the subsystem they have in other AGORA2 strains.

1. a-galactosidase (melibiose) (GALS3), EC 3.2.1.22
   H2O + Melibiose → D-Galactose + D-glucose  (cytoplasm)
   Genes: Klebsiella_sp_M5al__.RAST.CDS.2021 or Klebsiella_sp_M5al__.RAST.CDS.118
   MetaNetX MNXR93706

2. a-galactosidase (stachyose) (STYSGH), EC 3.2.1.22
   H2O + Stachyose ⇌ D-Galactose + Raffinose  (cytoplasm)
   Genes: Klebsiella_sp_M5al__.RAST.CDS.2021 or Klebsiella_sp_M5al__.RAST.CDS.118
   MetaNetX MNXR35877

3. Raffinose galactohydrolase (RAFGH), EC 3.2.1.22
   H2O + Raffinose → D-Galactose + Sucrose  (cytoplasm)
   Genes: Klebsiella_sp_M5al__.RAST.CDS.2021 or Klebsiella_sp_M5al__.RAST.CDS.118
   MetaNetX MNXR32322

4. sucrose hydrolyzing enzyme (SUCR), EC 3.2.1.26
   H2O + Sucrose → D-Fructose + D-glucose  (cytoplasm)
   MetaNetX MNXR93687

Genes: Klebsiella_sp_M5al__.RAST.CDS.2021, Klebsiella_sp_M5al__.RAST.CDS.118